Andres (Talon-Jost/SynCom): thiazole component of thiamine diphosphate biosynthesis I
Organism: an organism or community that the file does not name
6 reactions and 6 genes.

- H+ + Pyruvate + Glyceraldehyde3-phosphate -> CO2 + 1-deoxy-D-xylulose5-phosphate in the cytosol. 1-Deoxy-D-xylulose-5-phosphate pyruvate-lyase (carboxylating) (EC 2.2.1.7, 4.1.3.37), encoded by gnl_DSMZ_unitig_0_quiver_consensus_6259245_6261140. KEGG R05636; MetaNetX MNXR97831.
- 1-deoxy-D-xylulose5-phosphate + Iminoglycine + C-terminal Gly-NH-CH(2)-C(O)SH residue -> 2 H2O + C-terminal Gly-Gly residue + (2R,5Z)-4-methyl-5-[2-(phosphonatooxy)ethylidene]-2,5-dihydro-1,3-thiazole-2-carboxylate in the cytosol. thiazole synthase (EC 2.8.1.10), encoded by gnl_DSMZ_unitig_0_quiver_consensus_6615813_6615022.
- ATP + C-terminal Gly-Gly residue -> PPi + Adenylated-ThiS-Proteins in the cytosol. ATP:[ThiS] adenylyltransferase (EC 2.7.7.73), encoded by gnl_DSMZ_unitig_0_quiver_consensus_5908102_5907362.
- 2 Reducedferredoxin + a ThiI persulfide + Adenylated-ThiS-Proteins -> AMP + 2 Oxidizedferredoxin + a [ThiI sulfur-carrier protein]-L-cysteine + C-terminal Gly-NH-CH(2)-C(O)SH residue in the cytosol. RXN-9788 (EC 2.8.1.7), encoded by gnl_DSMZ_unitig_0_quiver_consensus_1317359_1316181 or gnl_DSMZ_unitig_0_quiver_consensus_4795059_4793947 or gnl_DSMZ_unitig_0_quiver_consensus_5736527_5735316.
- L-Cysteine + a [ThiI sulfur-carrier protein]-L-cysteine -> L-Alanine + a ThiI persulfide in the cytosol. RXN-9787 (EC 2.8.1.7), encoded by gnl_DSMZ_unitig_0_quiver_consensus_1317359_1316181 or gnl_DSMZ_unitig_0_quiver_consensus_4795059_4793947 or gnl_DSMZ_unitig_0_quiver_consensus_5736527_5735316.
- NADPH + S-Adenosyl-L-methionine + L-Tyrosine -> H+ + NADP + L-Methionine + 5'-Deoxyadenosine + Iminoglycine + p-Cresol in the cytosol. 2-iminoacetate synthase (EC 4.1.99.19), no gene assigned.

Genes: gnl_DSMZ_unitig_0_quiver_consensus_6259245_6261140, gnl_DSMZ_unitig_0_quiver_consensus_1317359_1316181, gnl_DSMZ_unitig_0_quiver_consensus_4795059_4793947, gnl_DSMZ_unitig_0_quiver_consensus_5736527_5735316, gnl_DSMZ_unitig_0_quiver_consensus_5908102_5907362, gnl_DSMZ_unitig_0_quiver_consensus_6615813_6615022